One subsystem of MegaModel for ASV00325;seqs=72251;samples=398 from 1 members (ModelSEED/MicrobiomeNotebooks), a genome-scale metabolic model of an organism or community that the file does not name: 3 reactions and 4 genes.
The model file names no subsystems; reactions are grouped by the subsystem or pathway that their identifiers have in BiGG, VMH, KEGG or MetaCyc, so a group may be only a fragment of its pathway.

- L-aspartate + ATP => 4-Phospho-L-aspartate + ADP in the cytosol. aspartate kinase, irreversible, encoded by ADH74_RS00715 or ADH74_RS08870.
- L-homoserine + Nicotinamide adenine dinucleotide <=> L-Aspartate 4-semialdehyde + proton + Nicotinamide adenine dinucleotide - reduced in the cytosol. homoserine dehydrogenase (NADH) (EC 1.1.1.3), encoded by ADH74_RS08870.
- 3-Phospho-D-glycerate + Nicotinamide adenine dinucleotide <=> 3-phosphonatooxypyruvate(3-) + proton + Nicotinamide adenine dinucleotide - reduced in the cytosol. 3-Phospho-D-glycerateNAD+ 2-oxidoreductase (EC 1.1.1.95), encoded by ADH74_RS09195 or ADH74_RS09045.

Subsystem: Glycine, serine, alanine, and threonine metabolism